CP024478 (sDiegoMart/coralme), a genome-scale metabolic model of an organism or community that the file does not name: subsystems with one or two reactions
The model file names no subsystems; reactions are grouped by the subsystem or pathway that their identifiers have in BiGG, VMH, KEGG or MetaCyc, so a group may be only a fragment of its pathway.

1. Phosphoribosylaminoimidazole carboxylase, EC 4.1.1.21, 5.4.99.18, 6.3.4.18
   CO2 + 5-amino-1-(5-phospho-D-ribosyl)imidazole ⇌ H+ + 5-amino-1-(5-phospho-D-ribosyl)imidazole-4-carboxylate  (cytosol)
   Genes: G_PA14_71600 and G_PA14_71620
Subsystem: IMP Biosynthesis

1. B alanine pyruvate aminotransferase, EC 2.6.1.18
   Pyruvate + Beta-Alanine ⇌ Malonate semialdehyde + L-Alanine  (cytosol)
   Genes: G_PA14_01620
Subsystem: beta-Alanine metabolism

1. Adenosine 5'-phosphosulfate reductase;, EC 1.8.4.10, 1.8.4.8
   Adenosine 5'-phosphosulfate + Reduced thioredoxin → 2 H+ + AMP + Sulfite + Oxidized thioredoxin  (cytosol)
   Genes: G_PA14_41840 and G_PA14_69200
2. FMNH2 dependent monooxygenase, EC 1.14.14.5
   O2 + Reduced FMN + Taurine → H2O + H+ + Sulfite + FMN + Aminoacetaldehyde  (cytosol)
   Genes: G_PA14_19560
Subsystem: Sulfur metabolism

1. Betaine-aldehyde dehydrogenase, EC 1.2.1.8
   H2O + NAD+ + Betaine aldehyde → 2 H+ + NADH + Glycine betaine  (cytosol)
   Genes: G_PA14_70950
Subsystem: Glycine, serine and threonine metabolism

1. CTP synthase  NH3, EC 6.3.4.2
   ATP + Ammonium + UTP → ADP + Phosphate + 2 H+ + CTP  (cytosol)
   Genes: G_PA14_17290
Subsystem: Nucleotide Metabolism

1. DCTP deaminase, EC 3.5.4.13
   H2O + H+ + CTP → Ammonium + UTP  (cytosol)
   Genes: G_PA14_19090
Subsystem: Pyrimidine metabolism

1. Dihydroneopterin aldolase, EC 4.1.2.25
   Dihydroneopterin → Glycolaldehyde + 2 Amino 4 hydroxy 6 hydroxymethyl 7 8 dihydropteridine  (cytosol)
   Genes: G_PA14_07590
2. Tetrahydrofolate:L-glutamate gamma-ligase (ADP-forming), EC 6.3.2.12, 6.3.2.17
   ATP + L-Glutamate + 5,6,7,8-Tetrahydrofolate ⇌ ADP + Phosphate + H+ + THF-L-glutamate  (cytosol)
   Genes: G_PA14_23880
Subsystem: Folate biosynthesis

1. GTP cyclohydrolase II, EC 3.5.4.25
   3 H2O + GTP → 2 H+ + Diphosphate + Formate + 2 5 Diamino 6 hydroxy 4 5 phosphoribosylamino pyrimidine  (cytosol)
   Genes: G_PA14_11510
2. Diaminohydroxyphosphoribosylaminopyrimidine deaminase, EC 1.1.1.193, 3.5.4.26
   H2O + H+ + 2 5 Diamino 6 hydroxy 4 5 phosphoribosylamino pyrimidine → Ammonium + 5-Amino-6-(5'-phosphoribosylamino)uracil  (cytosol)
   Genes: G_PA14_11400
Subsystem: Riboflavin metabolism

1. Fatty acid  CoA ligase  tetradecanoate, EC 6.2.1.-, 6.2.1.3
   ATP + CoA + Tetradecanoate (n-C14:0) → AMP + Diphosphate + Tetradecanoyl-CoA (n-C14:0CoA)  (cytosol)
   Genes: G_PA14_21370 or G_PA14_21340 or G_PA14_31470 or G_PA14_13110
Subsystem: Fatty Acid Degradation

1. D-Glyceraldehyde dehydrogenase, EC 1.2.1.3, 1.2.1.-
   H2O + NAD+ + D-Glyceraldehyde → 2 H+ + NADH + (R)-Glycerate  (cytosol)
   Genes: G_PA14_11810 or G_PA14_64740
Subsystem: Glycerolipid metabolism

1. Hydroxyacylglutathione hydrolase, EC 3.1.2.6
   H2O + (R)-S-Lactoylglutathione → H+ + D-Lactate + Reduced glutathione  (cytosol)
   Genes: G_PA14_41080
Subsystem: Methylglyoxal Metabolism

1. Glutathione peridoxase, EC 1.11.1.9
   Hydrogen peroxide + 2 Reduced glutathione → 2 H2O + Oxidized glutathione  (cytosol)
   Genes: G_PA14_27520 or G_PA14_47550 or G_PA14_53420
Subsystem: Glutathione metabolism

1. Hydroxymethylglutaryl-CoA lyase, EC 4.1.3.4
   Hydroxymethylglutaryl CoA → Acetyl-CoA + Acetoacetate  (cytosol)
   Genes: G_PA14_38490
Subsystem: Terpenoid backbone biosynthesis

1. B-ketoacyl synthetase (octadecanoate), EC 2.3.1.41, 1.1.1.100, 1.3.1.10, 1.3.1.9, 2.3.1.179, 2.3.1.180, 2.3.1.39, 4.2.1.59
   23 H+ + 16 NADPH + 8 Malonyl-CoA + Acetyl-CoA → 7 H2O + 9 CoA + 16 NADP+ + Octadecanoate (n-C18:0) + 8 CO2  (cytosol)
   Genes: G_PA14_25650 and G_PA14_25690 and G_PA14_25660 and G_PA14_17190
Subsystem: Fatty acid synthesis

1. Nicotinate-mononucleotide adenylyltransferase, EC 6.3.5.1, 6.3.1.5
   ATP + H2O + L-Glutamine + Deamino-NAD+ → L-Glutamate + H+ + NAD+ + AMP + Diphosphate  (cytosol)
   Genes: G_PA14_64980
2. Nicotinamide ribonucleotide phosphohydrolase, EC 3.1.3.-, 3.1.3.5
   H2O + NMN → Phosphate + N Ribosylnicotinamide  (cytosol)
   Genes: G_PA14_17450 or G_PA14_68390
Subsystem: NAD Metabolism

1. Nucleoside-triphosphatase (ATP), EC 3.6.1.15, 3.6.1.3, 3.6.1.5, 3.6.1.8, 3.6.3.1, 3.6.3.10, 3.6.3.11, 3.6.3.12, 3.6.3.14, 3.6.3.15, 3.6.3.16, 3.6.3.17, 3.6.3.18, 3.6.3.19, 3.6.3.2, 3.6.3.20, 3.6.3.21, 3.6.3.22, 3.6.3.23, 3.6.3.24, 3.6.3.25, 3.6.3.26, 3.6.3.27, 3.6.3.28, 3.6.3.29, 3.6.3.3, 3.6.3.30, 3.6.3.31, 3.6.3.32, 3.6.3.33, 3.6.3.34, 3.6.3.35, 3.6.3.36, 3.6.3.37, 3.6.3.38, 3.6.3.39, 3.6.3.4, 3.6.3.40, 3.6.3.41, 3.6.3.42, 3.6.3.43, 3.6.3.44, 3.6.3.46, 3.6.3.47, 3.6.3.48, 3.6.3.49, 3.6.3.5, 3.6.3.50, 3.6.3.51, 3.6.3.52, 3.6.3.53, 3.6.3.54, 3.6.3.6, 3.6.3.7, 3.6.3.8, 3.6.3.9, 3.6.4.1, 3.6.4.10, 3.6.4.11, 3.6.4.12, 3.6.4.13, 3.6.4.2, 3.6.4.3, 3.6.4.4, 3.6.4.5, 3.6.4.6, 3.6.4.7, 3.6.4.8, 3.6.4.9, 3.6.1.-
   ATP + H2O → ADP + Phosphate + H+  (cytosol)
   Genes: G_PA14_65420
2. ATP maintenance requirement, EC 3.6.4.13, 3.6.3.44, 3.6.4.12, 3.6.3.43, 3.6.4.11, 3.6.3.42, 3.6.4.10, 3.6.3.49, 3.6.3.48, 3.6.3.47, 3.6.3.46, 3.6.3.52, 3.6.3.51, 3.6.3.50, 3.6.3.12, 3.6.4.1, 3.6.3.11, 3.6.4.2, 3.6.3.10, 3.6.3.54, 3.6.4.3, 3.6.3.53, 3.6.4.4, 3.6.3.16, 3.6.4.5, 3.6.3.15, 3.6.4.6, 3.6.3.14, 3.6.4.7, 3.6.4.8, 3.6.4.9, 3.6.3.19, 3.6.3.18, 3.6.3.17, 3.6.3.23, 3.6.3.22, 3.6.3.21, 3.6.3.20, 3.6.3.27, 3.6.3.26, 3.6.3.25, 3.6.3.24, 3.6.3.29, 3.6.3.28, 3.6.3.30, 3.6.3.2, 3.6.3.34, 3.6.1.5, 3.6.3.3, 3.6.3.33, 3.6.3.32, 3.6.3.4, 3.6.3.31, 3.6.3.5, 3.6.1.8, 3.6.3.38, 3.6.3.6, 3.6.3.37, 3.6.3.7, 3.6.3.36, 3.6.3.8, 3.6.3.35, 3.6.3.9, 3.6.1.15, 3.6.3.39, 3.6.3.41, 3.6.3.40, 3.6.1.3, 3.6.3.1
   ATP + H2O → ADP + Phosphate + H+  (cytosol)
Subsystem: Biomass and maintenance functions

1. NTRARz, EC 1.11.1.15
   Reduced thioredoxin + Nitrate → H2O + Oxidized thioredoxin + Nitrite  (cytosol)
   Genes: G_PA14_18690
Subsystem: Nitrite metabolism

1. Ornithine transacetylase, EC 2.3.1.35, 2.3.1.1
   L-Glutamate + N2-Acetyl-L-ornithine ⇌ N-Acetyl-L-glutamate + Ornithine  (cytosol)
   Genes: G_PA14_57210
Subsystem: Amino Acid Metabolism

1. Pyruvate dehydrogenase (dihydrolipoamide) reversible, EC 2.3.1.12, 2.3.1.168
   CoA + S-Acetyldihydrolipoamide ⇌ Acetyl-CoA + Dihydrolipoamide  (cytosol)
   Genes: G_PA14_66310
Subsystem: Gluconeogenesis

1. PPK2r, EC 2.7.4.1
   ATP + Diphosphate → ADP + Inorganic triphosphate  (cytosol)
   Genes: G_PA14_19410 or G_PA14_69230
2. PPKr, EC 2.7.4.1
   ATP + Phosphate → ADP + Diphosphate  (cytosol)
   Genes: G_PA14_69230
Subsystem: Respiration

1. Pyridoxine oxidase, EC 1.1.3.12, 1.4.3.5
   O2 + Pyridoxine → Hydrogen peroxide + Pyridoxal  (cytosol)
   Genes: G_PA14_50800
Subsystem: Vitamin B6 metabolism

1. Pyridoxal oxidase, EC 1.4.3.5
   2 Hydrogen peroxide + Pyridoxamine → 2 H2O + Ammonium + 0.5 O2 + Pyridoxal  (cytosol)
   Genes: G_PA14_50800
Subsystem: Pyridoxine Metabolism

1. Sulfate adenylyltransferase, EC 2.7.7.4, 2.7.1.25
   ATP + H+ + Sulfate → Diphosphate + Adenosine 5'-phosphosulfate  (cytosol)
   Genes: G_PA14_57710 and G_PA14_57720
Subsystem: Nucleotides

1. Hydrogen peroxide reductase (thioredoxin), EC 1.11.1.15, 1.11.1.16
   Hydrogen peroxide + Reduced thioredoxin → 2 H2O + Oxidized thioredoxin  (cytosol)
   Genes: (G_PA14_51290 or G_PA14_53300 or G_PA14_01710 or G_PA14_18690 or G_PA14_31810) and (G_PA14_69200 or G_PA14_11340)
2. Alkaline phosphatase (Dihydroneopterin), EC 3.1.3.1
   3 H2O + 2-Amino-4-hydroxy-6-(erythro-1,2,3-trihydroxypropyl)dihydropteridine triphosphate → 3 Phosphate + 2 H+ + Dihydroneopterin  (cytosol)
   Genes: G_PA14_13330
Subsystem: Cofactor and Prosthetic Group Metabolism

1. THRAi, EC 4.1.2.5
   L-Threonine → Acetaldehyde + Glycine  (cytosol)
   Genes: G_PA14_71440
Subsystem: Glycine, serine, alanine, and threonine metabolism

1. Urea transport via ABC system (periplasm)
   ATP [cytosol] + H2O [cytosol] + Urea [periplasm] → ADP [cytosol] + Phosphate [cytosol] + H+ [cytosol] + Urea [cytosol]
   Genes: G_PA14_64270 and G_PA14_64280 and G_PA14_64290 and G_PA14_64300 and G_PA14_64310
Subsystem: Transport, ABC system

1. 3-oxoadipyl-CoA thiolase, EC 2.3.1.16, 2.3.1.174
   CoA + 3-Oxoadipyl-CoA → Succinyl-CoA + Acetyl-CoA  (cytosol)
   Genes: G_PA14_02790
Subsystem: Benzoate degradation

1. Superoxide dismutase, EC 1.15.1.1
   2 H+ + 2 Superoxide anion → O2 + Hydrogen peroxide  (periplasm)
   Genes: G_PA14_56780
Subsystem: superoxide radicals degradation

1. Precorrin-8X methylmutase, EC 5.4.99.61, 5.4.99.60
   H+ + Precorrin 8 → Hydrogenobyrinate  (cytosol)
   Genes: G_PA14_26500
2. Precorrin 5 <=> Precorrin 6X, EC 2.1.1.152
   H2O + S-Adenosyl-L-methionine + Precorrin 5 → H+ + S-Adenosyl-L-homocysteine + Acetate + Precorrin 6A  (cytosol)
Subsystem: Cofactor biosynthesis: Vitamin B12

1. Cyanide sulfurtransferase, EC 2.8.1.1, 2.8.1.2
   Thiosulfate + HCN → H+ + Sulfite + Thiocyanate  (cytosol)
   Genes: G_PA14_07690 or G_PA14_65480 or G_PA14_47500
Subsystem: Sulfite metabolism

1. GDP mannose 6 dehydrogenase, EC 1.1.1.132
   H2O + 2 NAD+ + GDP-D-mannose → 3 H+ + 2 NADH + GDP D mannuronate  (cytosol)
   Genes: G_PA14_18580
Subsystem: Alginate biosynthesis

1. Catalase, EC 1.11.1.21, 1.11.1.6
   2 Hydrogen peroxide → 2 H2O + O2  (cytosol)
   Genes: G_PA14_09150
Subsystem: ROS Detoxification

1. Methylmalonate-semialdehyde dehydrogenase (malonic semialdehyde), EC 1.2.1.-, 1.2.1.18, 1.2.1.27
   NAD+ + CoA + Malonate semialdehyde → NADH + CO2 + Acetyl-CoA  (cytosol)
   Genes: G_PA14_01600
Subsystem: Inositol Metabolism

1. ACBIPGT_2, EC 2.7.1.156, 2.7.7.62
   GTP + Adenosyl-cobinamide phosphate → H+ + Diphosphate + Adenosine-GDP-cobinamide  (cytosol)
   Genes: G_PA14_47680
Subsystem: Vitamin B12 and protoheme metabolism

1. Phenylacrylic acid decarboxylase, EC 4.1.1.98
   H+ + Nonaprenyl-4-hydroxybenzoate ⇌ CO2 + 2-nonaprenylphenol  (cytosol)
   Genes: G_PA14_69150 and G_PA14_11860
Subsystem: ubiquinol-9 biosynthesis (prokaryotic)

1. (R)-3-Hydroxybutanoate:NAD+ oxidoreductase, EC 1.1.1.30
   NAD+ + (R)-3-Hydroxybutanoate ⇌ H+ + NADH + Acetoacetate  (cytosol)
   Genes: G_PA14_38590
Subsystem: Synthesis and degradation of ketone bodies

1. Acetoin dehydrogenase, EC 1.2.4.1, 2.3.1.12
   NAD+ + CoA + R Acetoin → H+ + NADH + Acetyl-CoA + Acetaldehyde  (cytosol)
   Genes: G_PA14_10260 and G_PA14_10250 and G_PA14_10240 and G_PA14_10270
Subsystem: Alternate Carbon, Butanediol Metabolism

1. ATP:selenide, water phosphotransferase, EC 2.7.9.3
   ATP + H2O + Selenide ⇌ Phosphate + AMP + Selenophosphate  (cytosol)
   Genes: G_PA14_43280
Subsystem: Selenocompound metabolism

1. 2 aminoethylphosphonate pyruvate transaminase, EC 2.6.1.37
   Pyruvate + 2-Aminoethylphosphonate → L-Alanine + Phosphonoacetaldehyde  (cytosol)
   Genes: G_PA14_47300
2. Phosphonoacetaldehyde hydrolase, EC 3.11.1.1
   H2O + Phosphonoacetaldehyde → Phosphate + Acetaldehyde  (cytosol)
   Genes: G_PA14_47280
Subsystem: aminophosphonate metabolism

1. Acetolactate synthase, EC 2.2.1.6, 1.2.4.1
   4 H+ + Pyruvate + Thiamine diphosphate → CO2 + Hydroxy ethyl Thiamin diphosphate  (cytosol)
   Genes: G_PA14_66290
Subsystem: Energy Production and Conversion

1. THMMPtex
   Thiamin monophosphate [extracellular space] ⇌ Thiamin monophosphate [cytosol]
Subsystem: Transport, periplasmatic

1. NMNATr, EC 2.7.7.18
   ATP + H+ + NMN ⇌ NAD+ + Diphosphate  (cytosol)
   Genes: G_PA14_12020
Subsystem: Nicotinate and nicotinamide metabolism

1. Biotin acetyl CoA carboxylase ligase, EC 6.2.1.11, 6.3.4.10, 6.3.4.11, 6.3.4.15, 6.3.4.9
   ATP + H+ + Biotin → Diphosphate + Biotinyl 5 AMP  (cytosol)
   Genes: G_PA14_08620
Subsystem: Biotin metabolism

1. UDP N acetylglucosamine acyltransferase  hydroxydecanoyl, EC 2.3.1.129
   (R)-3-Hydroxydecanoyl-[acyl-carrier protein] + UDP-N-acetyl-D-glucosamine ⇌ Acyl carrier protein + PA_u3aga  (cytosol)
   Genes: G_PA14_25670 and G_PA14_17210
Subsystem: Cell Envelope Biosynthesis, Lipid A Biosynthesis

1. Arsenite transporter via proton antiport  periplasm
   H+ [periplasm] + Arsenite [cytosol] → H+ [cytosol] + Arsenite [periplasm]
   Genes: G_PA14_35110
Subsystem: Heavy Metal Tolerance

1. L Phenylalanine tetrahydrobiopterinoxygen oxidoreductase  Tetrahydromonapterin, EC 1.14.16.1, 4.2.1.96
   O2 + L-Phenylalanine + Tetrahydromonapterin → H2O + L-Tyrosine + Dihydromonapterin  (cytosol)
   Genes: G_PA14_52990 and G_PA14_53000
Subsystem: Aromatic Compounds Degradation, Homogentisate pathway

1. 1,4-beta-D-Glucan glucohydrolase, EC 3.2.1.21
   H2O + CELB → 2 D-Glucose  (cytosol)
   Genes: G_PA14_42230
Subsystem: Starch and sucrose metabolism

1. Aldehyde dehydrogenase  formaldehyde  NAD, EC 1.2.1.46
   H2O + NAD+ + Formaldehyde → 2 H+ + NADH + Formate  (cytosol)
   Genes: G_PA14_71560
Subsystem: Redox Metabolism

1. [acyl-carrier-protein] phosphodiesterase, EC 3.1.4.14
   H2O + Acyl carrier protein → H+ + Pantetheine 4'-phosphate + Apoprotein  (cytosol)
   Genes: G_PA14_56600
Subsystem: Vitamins & Cofactor Biosynthesis

1. Toluene monooxygenase  pWW0, EC 1.14.13, 1.14.13.
   O2 + H+ + NADH + Toluene → H2O + NAD+ + Benzyl alcohol  (cytosol)
   Genes: pWW0_130 and pWW0_129
Subsystem: Aromatic Compounds Degradation, Toluene Pathway